Lactobacillus oryzae JCM 18671 (Tjmoutinho/Lactobacillus): Reactions with no subsystem (part 1 of 2)
Organism: Secundilactobacillus oryzae JCM 18671
233 reactions and 233 genes.

- H2O + N-Acyl-L-aspartate ⇌ L-Aspartate + Carboxylic acid in the cytosol. N-Acyl-L-aspartate amidohydrolase (EC 3.5.1.15), encoded by 1291743_._4_._peg_._2395.
- H2O + gly-asp-L ⇌ Glycine + L-Aspartate in the cytosol. aminopeptidase (EC 3.4.13.18), encoded by (1291743_._4_._peg_._1949 or 1291743_._4_._peg_._2054) or 1291743_._4_._peg_._298.
- H2O + Gly-Phe ⇌ Glycine + L-Phenylalanine in the cytosol. Gly-Phe aminopeptidase (EC 3.4.11.2), encoded by (1291743_._4_._peg_._1949 or 1291743_._4_._peg_._2054) or 1291743_._4_._peg_._298.
- H2O + L-alanylglycine ⇌ Glycine + L-Alanine in the cytosol. aminopeptidase (EC 3.4.13.18), encoded by (1291743_._4_._peg_._1949 or 1291743_._4_._peg_._2054) or 1291743_._4_._peg_._298.
- H2O + Gly-Tyr ⇌ Glycine + L-Tyrosine in the cytosol. Gly-Try aminopeptidase (EC 3.4.11.2), encoded by (1291743_._4_._peg_._1949 or 1291743_._4_._peg_._2054) or 1291743_._4_._peg_._298.
- H2O + Gly-Gln ⇌ Glycine + L-Glutamine in the cytosol. aminopeptidase (EC 3.4.13.18), encoded by (1291743_._4_._peg_._1949 or 1291743_._4_._peg_._2054) or 1291743_._4_._peg_._298.
- H2O + Gly-Cys ⇌ Glycine + L-Cysteine in the cytosol. Gly-Cys aminopeptidase (EC 3.4.11.2), encoded by (1291743_._4_._peg_._1949 or 1291743_._4_._peg_._2054) or 1291743_._4_._peg_._298.
- H2O + gly-glu-L ⇌ L-Glutamate + Glycine in the cytosol. methionyl aminopeptidase, encoded by (1291743_._4_._peg_._1949 or 1291743_._4_._peg_._2054) or 1291743_._4_._peg_._298.
- ATP + L-Glutamate + 10-Formyltetrahydrofolate → ADP + Phosphate + H+ + 10-Formyl-THF-L-glutamate in the cytosol. 10-Formyltetrahydrofolate:L-glutamate ligase (ADP-forming) (EC 6.3.2.12, 6.3.2.17), encoded by 1291743_._4_._peg_._1352 and 1291743_._4_._peg_._1352.
- H2O + ala-L-glu-L ⇌ L-Glutamate + L-Alanine in the cytosol. methionyl aminopeptidase, encoded by (1291743_._4_._peg_._1949 or 1291743_._4_._peg_._2054) or 1291743_._4_._peg_._298.
- 2-Oxoglutarate + 4-Hydroxy-L-glutamate ⇌ L-Glutamate + 4-Hydroxy-2-oxoglutarate in the cytosol. 4-Hydroxy-L-glutamate:2-oxoglutarate aminotransferase (EC 2.6.1.23), encoded by 1291743_._4_._peg_._1439 or 1291743_._4_._peg_._1800 or 1291743_._4_._peg_._638.
- L-Glutamate + H+ + L-3-Cyanoalanine → H2O + CO2 + gamma-Glutamyl-3-aminopropiononitrile in the cytosol. gamma-glutamyltranspeptidase family protein (EC 2.3.2.2), encoded by 1291743_._4_._peg_._1495.
- ATP + L-Glutamate + H+ ⇌ ADP + L-Glutamyl 1-phosphate in the cytosol. ATP:L-glutamate 1-phosphotransferase (EC 2.7.2.13), encoded by 1291743_._4_._peg_._2272.
- 41.2914 ATP + 0.00793966 NAD + 0.00793966 NADP + 0.00793966 CoA + 0.00793966 FAD + 0.00793966 Pyridoxal phosphate + 0.00793966 S-Adenosyl-L-methionine + 0.261005 L-Glutamate + 0.00793966 Heme + 0.00793966 Mn2+ + 0.409331 Glycine + 0.00793966 Zn2+ + 0.267561 L-Alanine + 0.0424026 GTP + 0.323695 L-Lysine + 0.148326 L-Aspartate + 0.00793966 GSH + 0.00793966 Sulfate + 0.193398 L-Arginine + 0.0261242 CTP + 0.261005 L-Glutamine + 0.216753 L-Serine + 0.00793966 TPP + 0.00793966 Cu2+ + 0.113498 L-Methionine + 0.0282247 UTP + 0.00793966 Ca2+ + 0.0544956 L-Tryptophan + 0.176189 L-Phenylalanine + 41.257 H+ + 0.11104 L-Tyrosine + 0.056954 L-Cysteine + 0.00793966 Tetrahydrofolate + 0.00793966 Cl- + 0.34746 L-Leucine + 0.0153647 dATP + 0.00793966 Putrescine + 0.0819482 L-Histidine + 0.161028 L-Proline + 0.148326 L-Asparagine + 0.00793966 Co2+ + 0.307716 L-Valine + 0.186842 L-Threonine + 0.00793966 Calomide + 0.00793966 10-Formyltetrahydrofolate + 0.00793966 K+ + 0.00793966 Riboflavin + 0.0115107 dGTP + 0.00793966 Mg + 0.00793966 Spermidine + 0.270429 L-Isoleucine + 0.00793966 5-Methyltetrahydrofolate + 0.0115107 dCTP + 0.0153647 TTP + 0.00793966 Siroheme + 0.00180606 Bactoprenyl diphosphate + 0.00793966 Fe2+ + 0.00793966 fe3 + 0.00180606 tcam + 0.00793966 ACP + 0.00793966 2-Demethylmenaquinone 8 + 0.00793966 Menaquinone 8 + 0.00858713 phosphatidylethanolamine dioctadecanoyl + 0.00858713 Phosphatidylglycerol dioctadecanoyl + 0.00793966 Ubiquinone-8 + 0.00180606 Peptidoglycan polymer (n subunits) + 0.00180606 glycerol teichoic acid (n=45), linked, unsubstituted + 0.00180606 glycerol teichoic acid (n=45), linked, D-ala substituted + 0.00180606 glycerol teichoic acid (n=45), linked, glucose substituted + 0.00858713 Diisoheptadecanoylphosphatidylethanolamine + 0.00858713 Dianteisoheptadecanoylphosphatidylethanolamine + 0.00858713 Diisoheptadecanoylphosphatidylglycerol + 0.00858713 Dianteisoheptadecanoylphosphatidylglycerol + 0.00180606 Stearoyllipoteichoic acid (n=24), linked, unsubstituted + 0.00180606 Isoheptadecanoyllipoteichoic acid (n=24), linked, unsubstituted + 0.00180606 Anteisoheptadecanoyllipoteichoic acid (n=24), linked, unsubstituted + 0.00180606 Stearoyllipoteichoic acid (n=24), linked, glucose substituted + 0.00180606 Isoheptadecanoyllipoteichoic acid (n=24), linked, glucose substituted + 0.00180606 Anteisoheptadecanoyllipoteichoic acid (n=24), linked, glucose substituted + 0.00180606 Stearoyllipoteichoic acid (n=24), linked, N-acetyl-D-glucosamine + 0.00180606 Isoheptadecanoyllipoteichoic acid (n=24), linked, N-acetyl-D-glucosamine + 0.00180606 Anteisoheptadecanoyllipoteichoic acid (n=24), linked, N-acetyl-D-glucosamine + 0.00180606 Stearoyllipoteichoic acid (n=24), linked, D-alanine substituted + 0.00180606 Isoheptadecanoyllipoteichoic acid (n=24), linked, D-alanine substituted + 0.00180606 Anteisoheptadecanoyllipoteichoic acid (n=24), linked, D-alanine substituted + 0.00858713 Stearoylcardiolipin (B. subtilis) + 0.00858713 Isoheptadecanoylcardiolipin (B. subtilis) + 0.00858713 Anteisoheptadecanoylcardiolipin (B. subtilis) + Protein biosynthesis + DNA replication + RNA transcription → 45.354 H2O + 41.257 ADP + 41.2491 Phosphate + 0.184897 PPi + 0.00793966 Dimethylbenzimidazole + 0.00793966 Cobinamide + Biomass + 0.00793966 apo-ACP + 0.00722423 Peptidoglycan polymer (n-1 subunits) in the cytosol. GramPositiveBiomass auto biomass, no gene assigned.
- Prenol-45n teichoic acid-glucose substituted + Peptidoglycan polymer (n-1 subunits) ⇌ H+ + Undecaprenylphosphate + glycerol teichoic acid (n=45), linked, glucose substituted in the cytosol. Teichoic acid (glucose substituted) export (EC 3.6.3.40), encoded by 1291743_._4_._peg_._165 and 1291743_._4_._peg_._2447.
- Prenol-45n teichoic acid + Peptidoglycan polymer (n-1 subunits) ⇌ H+ + Undecaprenylphosphate + glycerol teichoic acid (n=45), linked, unsubstituted in the cytosol. Teichoic acid (unsubstituted) export (EC 3.6.3.40), encoded by 1291743_._4_._peg_._165 and 1291743_._4_._peg_._2447.
- Prenol-45n teichoic acid-alanine substituted + Peptidoglycan polymer (n-1 subunits) ⇌ H+ + Undecaprenylphosphate + glycerol teichoic acid (n=45), linked, D-ala substituted in the cytosol. Teichoic acid (D-alanine substituted) export (EC 3.6.3.40), encoded by 1291743_._4_._peg_._165 and 1291743_._4_._peg_._2447.
- Undecaprenyl-diphospho-N-acetylmuramoyl--N-acetylglucosamine-L-ala-D-glu-meso-2-6-diaminopimeloyl-D-ala-D-ala + Peptidoglycan polymer (n-1 subunits) ⇌ Bactoprenyl diphosphate + Peptidoglycan polymer (n subunits) in the cytosol. Peptidoglycan subunit synthesis, encoded by 1291743_._4_._peg_._1446 or 1291743_._4_._peg_._1447 or 1291743_._4_._peg_._408 or 1291743_._4_._peg_._409.
- H2O + ala-L-Thr-L ⇌ L-Alanine + L-Threonine in the cytosol. methionyl aminopeptidase, encoded by (1291743_._4_._peg_._1949 or 1291743_._4_._peg_._2054) or 1291743_._4_._peg_._298.
- H2O + Ala-Gln ⇌ L-Alanine + L-Glutamine in the cytosol. aminopeptidase (EC 3.4.13.18), encoded by (1291743_._4_._peg_._1949 or 1291743_._4_._peg_._2054) or 1291743_._4_._peg_._298.
- H2O + ala-L-asp-L ⇌ L-Alanine + L-Aspartate in the cytosol. aminopeptidase (EC 3.4.13.18), encoded by (1291743_._4_._peg_._1949 or 1291743_._4_._peg_._2054) or 1291743_._4_._peg_._298.
- H2O + Ala-His ⇌ L-Alanine + L-Histidine in the cytosol. aminopeptidase (EC 3.4.13.18), encoded by (1291743_._4_._peg_._1949 or 1291743_._4_._peg_._2054) or 1291743_._4_._peg_._298.
- H2O + H+ + met-L-ala-L ⇌ L-Alanine + L-Methionine in the cytosol. methionyl aminopeptidase, encoded by (1291743_._4_._peg_._1949 or 1291743_._4_._peg_._2054) or 1291743_._4_._peg_._298.
- H2O + Gly-Met ⇌ Glycine + L-Methionine in the cytosol. aminopeptidase (EC 3.4.13.18), encoded by (1291743_._4_._peg_._1949 or 1291743_._4_._peg_._2054) or 1291743_._4_._peg_._298.
- H2O + Gly-Leu ⇌ Glycine + L-Leucine in the cytosol. Gly-Leu aminopeptidase (EC 3.4.11.2), encoded by (1291743_._4_._peg_._1949 or 1291743_._4_._peg_._2054) or 1291743_._4_._peg_._298.
- H2O + Glycodeoxycholate ⇌ Glycine + Deoxycholate in the cytosol. Glycodeoxycholate amidohydrolase (EC 3.5.1.24), encoded by 1291743_._4_._peg_._159 or 1291743_._4_._peg_._2144.
- H2O + gly-asn-L ⇌ Glycine + L-Asparagine in the cytosol. methionyl aminopeptidase, encoded by (1291743_._4_._peg_._1949 or 1291743_._4_._peg_._2054) or 1291743_._4_._peg_._298.
- H2O + Taurodeoxycholate ⇌ Taurine + Deoxycholate in the cytosol. Taurodeoxycholate amidohydrolase (EC 3.5.1.24), encoded by 1291743_._4_._peg_._159 or 1291743_._4_._peg_._2144.
- ATP + L-Tyrosine + L-Cysteine + 1-deoxy-D-xylulose5-phosphate → H2O + CO2 + PPi + AMP + L-Alanine + 2 H+ + 4-Methyl-5--2-phosphoethyl-thiazole + 4-Hydroxy-benzylalcohol in the cytosol. thiazole phosphate synthesis, encoded by 1291743_._4_._peg_._531 or 1291743_._4_._peg_._532.
- H2O + O-Acylcarnitine ⇌ Carboxylic acid + H+ + Carnitine in the cytosol. O-Acylcarnitine acylhydrolase (EC 3.1.1.28), encoded by 1291743_._4_._peg_._1698.
- H2O + Amide ⇌ NH3 + Carboxylic acid in the cytosol. rxn07056 (EC 3.5.1.1, 3.5.1.12, 3.5.1.19), encoded by 1291743_._4_._peg_._902.
- 24 CDPglycerol + Diglucosyl-1,2 diisohexadecanoylglycerol ⇌ 24 CMP + 24 H+ + Isohexadecanoyllipoteichoic acid (n=24), linked, unsubstituted in the cytosol. isohexadecanoyl-lipoteichoic acid synthesis (n=24), linked, unsubstituted (EC 2.7.8.12), encoded by 1291743_._4_._peg_._167.
- 24 ATP + 24 D-Alanine + Isohexadecanoyllipoteichoic acid (n=24), linked, unsubstituted → 24 PPi + 24 AMP + 48 H+ + Isohexadecanoyllipoteichoic acid (n=24), linked, D-alanine substituted in the cytosol. isohexadecanoyl-lipoteichoic acid synthesis (n=24), unlinked, D-alanine substituted, encoded by 1291743_._4_._peg_._2645 or 1291743_._4_._peg_._2646.
- NAD + (S,S)-2,3-Butanediol ⇌ NADH + H+ + (S)-Acetoin in the cytosol. (S,S)-Butane-2,3-diol:NAD+ oxidoreductase, encoded by 1291743_._4_._peg_._1230.
- → DNA replication in the cytosol. DNA replication, encoded by (1291743_._4_._peg_._1149 or 1291743_._4_._peg_._1150) and (1291743_._4_._peg_._1197 or 1291743_._4_._peg_._1198 or 1291743_._4_._peg_._1199) and (1291743_._4_._peg_._248 or 1291743_._4_._peg_._249) and (1291743_._4_._peg_._881 or 1291743_._4_._peg_._882) and 1291743_._4_._peg_._1151 and 1291743_._4_._peg_._200 and 1291743_._4_._peg_._207 and 1291743_._4_._peg_._208 and 1291743_._4_._peg_._2087 and 1291743_._4_._peg_._2139 and 1291743_._4_._peg_._217 and 1291743_._4_._peg_._269 and 1291743_._4_._peg_._372 and 1291743_._4_._peg_._602 and 1291743_._4_._peg_._876 and 1291743_._4_._peg_._877 and 1291743_._4_._peg_._880 and 1291743_._4_._peg_._884.
- ATP + H+ + ribose-5-phosphate ⇌ ADP + Ribose 1,5-bisphosphate in the cytosol. ATP:D-ribose-5-phosphate 1-phosphotransferase (EC 2.7.1.18), encoded by 1291743_._4_._peg_._2435.
- CTP + 1,2-diisohexadecanoyl-sn-glycerol 3-phosphate ⇌ PPi + H+ + CDP-1,2-diisohexadecanoylglycerol in the cytosol. isohexadecanoyl-phosphatidate cytidylyltransferase (EC 2.7.7.41), encoded by 1291743_._4_._peg_._28 or 1291743_._4_._peg_._29.
- Glycerol-3-phosphate + CDP-1,2-diisohexadecanoylglycerol ⇌ CMP + Diisohexadecanoylphosphatidylglycerophosphate in the cytosol. isohexadecanoyl-CDPdiacylglycerol:sn-glycerol-3-phosphate 3-phosphatidyltransferase (EC 2.7.8.5), encoded by 1291743_._4_._peg_._1335.
- CMP-N-acetylneuraminate + GT1a ⇌ CMP + H+ + GQ1 in the cytosol. rxn03463 (EC 2.4.99.8), encoded by 1291743_._4_._peg_._287.
- ATP + Nucleoside phosphate ⇌ ADP + NDP in the cytosol. ATP:nucleoside-phosphate phosphotransferase (EC 2.7.4.4), encoded by 1291743_._4_._peg_._275.
- CTP + 1,2-ditetradec-7-enoyl-sn-glycerol 3-phosphate ⇌ PPi + H+ + CDP-1,2-ditetradec-7-enoylglycerol in the cytosol. CDP-diacylglycerol synthetase (n-C14:1) (EC 2.7.7.41), encoded by 1291743_._4_._peg_._28 or 1291743_._4_._peg_._29.
- Glycerol-3-phosphate + CDP-1,2-ditetradec-7-enoylglycerol ⇌ CMP + Phosphatidylglycerophosphate ditetradec-7-enoyl in the cytosol. Phosphatidylglycerol synthase (n-C14:1) (EC 2.7.8.5), encoded by 1291743_._4_._peg_._1335.
- H2O + Glycerophosphoglycerol ⇌ H+ + Glycerol-3-phosphate + Glycerol in the cytosol. Glycerophosphodiester phosphodiesterase (Glycerophosphoglycerol) (EC 3.1.4.46), encoded by 1291743_._4_._peg_._315.
- Glycerol-3-phosphate + CDP-1,2-diisopentadecanoylglycerol ⇌ CMP + Diisopentadecanoylphosphatidylglycerophosphate in the cytosol. isopentadecanoyl-CDPdiacylglycerol:sn-glycerol-3-phosphate 3-phosphatidyltransferase (EC 2.7.8.5), encoded by 1291743_._4_._peg_._1335.
- Glycerol-3-phosphate + CDP-1,2-dianteisopentadecanoylglycerol ⇌ CMP + Dianteisopentadecanoylphosphatidylglycerophosphate in the cytosol. anteisopentadecanoyl-CDPdiacylglycerol:sn-glycerol-3-phosphate 3-phosphatidyltransferase (EC 2.7.8.5), encoded by 1291743_._4_._peg_._1335.
- Glycerol-3-phosphate + CDP-1,2-dihexadecanoylglycerol ⇌ CMP + Phosphatidylglycerophosphate dihexadecanoyl in the cytosol. Phosphatidylglycerol synthase (n-C16:0) (EC 2.7.8.5), encoded by 1291743_._4_._peg_._1335.
- Glycerol-3-phosphate + CDP-1,2-dioctadec-11-enoylglycerol ⇌ CMP + Phosphatidylglycerophosphate dioctadec-11-enoyl in the cytosol. Phosphatidylglycerol synthase (n-C18:1) (EC 2.7.8.5), encoded by 1291743_._4_._peg_._1335.
- Glycerol-3-phosphate + CDP-1,2-dioctadecanoylglycerol ⇌ CMP + Phosphatidylglycerophosphate dioctadecanoyl in the cytosol. Phosphatidylglycerol synthase (n-C18:0) (EC 2.7.8.5), encoded by 1291743_._4_._peg_._1335.
- Glycerol-3-phosphate + CDP-1,2-dianteisoheptadecanoylglycerol ⇌ CMP + Dianteisoheptadecanoylphosphatidylglycerophosphate in the cytosol. anteisoheptadecanoyl-CDPdiacylglycerol:sn-glycerol-3-phosphate 3-phosphatidyltransferase (EC 2.7.8.5), encoded by 1291743_._4_._peg_._1335.
- H2O + Dianteisoheptadecanoylphosphatidylglycerophosphate → Phosphate + H+ + Dianteisoheptadecanoylphosphatidylglycerol in the cytosol. anteisoheptadecanoyl-Phosphatidylglycerophosphate phosphohydrolase (EC 3.1.3.27), no gene assigned.
- 2 Dianteisoheptadecanoylphosphatidylglycerol → Glycerol + Anteisoheptadecanoylcardiolipin (B. subtilis) in the cytosol. anteisoheptadecanoyl-cardiolipin synthase, no gene assigned.
- Glycerol-3-phosphate + CDP-1,2-ditetradecanoylglycerol ⇌ CMP + Phosphatidylglycerophosphate ditetradecanoyl in the cytosol. Phosphatidylglycerol synthase (n-C14:0) (EC 2.7.8.5), encoded by 1291743_._4_._peg_._1335.
- Glycerol-3-phosphate + CDP-1,2-diisoheptadecanoylglycerol ⇌ CMP + Diisoheptadecanoylphosphatidylglycerophosphate in the cytosol. isoheptadecanoyl-CDPdiacylglycerol:sn-glycerol-3-phosphate 3-phosphatidyltransferase (EC 2.7.8.5), encoded by 1291743_._4_._peg_._1335.
- H2O + Diisoheptadecanoylphosphatidylglycerophosphate → Phosphate + H+ + Diisoheptadecanoylphosphatidylglycerol in the cytosol. isoheptadecanoyl-Phosphatidylglycerophosphate phosphohydrolase (EC 3.1.3.27), no gene assigned.
- 2 Diisoheptadecanoylphosphatidylglycerol → Glycerol + Isoheptadecanoylcardiolipin (B. subtilis) in the cytosol. isoheptadecanoyl-cardiolipin synthase, no gene assigned.
- Glycerol-3-phosphate + CDP-1,2-diisotetradecanoylglycerol ⇌ CMP + Diisotetradecanoylphosphatidylglycerophosphate in the cytosol. isotetradecanoyl-CDPdiacylglycerol:sn-glycerol-3-phosphate 3-phosphatidyltransferase (EC 2.7.8.5), encoded by 1291743_._4_._peg_._1335.
- Glycerol-3-phosphate + CDP-1,2-didodecanoylglycerol ⇌ CMP + Phosphatidylglycerophosphate didodecanoyl in the cytosol. Phosphatidylglycerol synthase (n-C12:0) (EC 2.7.8.5), encoded by 1291743_._4_._peg_._1335.
- Glycerol-3-phosphate + CDP-1,2-dihexadec-9-enoylglycerol ⇌ CMP + Phosphatidylglycerophosphate dihexadec-9-enoyl in the cytosol. Phosphatidylglycerol synthase (n-C16:1) (EC 2.7.8.5), encoded by 1291743_._4_._peg_._1335.
- Glycerol-3-phosphate + fa11coa → CoA + 1-isoheptadecanoyl-sn-glycerol 3-phosphate in the cytosol. isoheptadecanoyl-glycerol-3-phosphate O-acyltransferase (EC 2.3.1.15), no gene assigned.
- fa11coa + 1-isoheptadecanoyl-sn-glycerol 3-phosphate → CoA + H+ + 1,2-diisoheptadecanoyl-sn-glycerol 3-phosphate in the cytosol. isoheptadecanoyl-1-acylglycerol-3-phosphate O-acyltransferase (EC 2.3.1.51), no gene assigned.
- CTP + 1,2-diisoheptadecanoyl-sn-glycerol 3-phosphate ⇌ PPi + H+ + CDP-1,2-diisoheptadecanoylglycerol in the cytosol. isoheptadecanoyl-phosphatidate cytidylyltransferase (EC 2.7.7.41), encoded by 1291743_._4_._peg_._28 or 1291743_._4_._peg_._29.
- L-Serine + CDP-1,2-diisoheptadecanoylglycerol → CMP + 2 H+ + Diisoheptadecanoylphosphatidylserine in the cytosol. isoheptadecanoyl-CDPdiacylglycerol-serine O-phosphatidyltransferase (EC 2.7.8.8), no gene assigned.
- 2 H+ + Diisoheptadecanoylphosphatidylserine → CO2 + Diisoheptadecanoylphosphatidylethanolamine in the cytosol. isoheptadecanoyl-phosphatidylserine decarboxylase (EC 4.1.1.65), no gene assigned.
- ADP + 1,2-diisoheptadecanoyl-sn-glycerol 3-phosphate → ATP + 1,2-Diisoheptadecanoyl-sn-glycerol in the cytosol. isoheptadecanoyl-Diacylglycerol kinase (EC 2.7.1.107), no gene assigned.
- UDP-glucose + 1,2-Diisoheptadecanoyl-sn-glycerol → UDP + Monoglucosyl-1,2 diisoheptadecanoylglycerol in the cytosol. isoheptadecanoyl-UDP-glucosyltransferase (monoglucosyl), no gene assigned.
- UDP-glucose + Monoglucosyl-1,2 diisoheptadecanoylglycerol → UDP + Diglucosyl-1,2 diisoheptadecanoylglycerol in the cytosol. isoheptadecanoyl-UDP-glucosyltransferase (diglucosyl), no gene assigned.
- 24 CDPglycerol + Diglucosyl-1,2 diisoheptadecanoylglycerol ⇌ 24 CMP + 24 H+ + Isoheptadecanoyllipoteichoic acid (n=24), linked, unsubstituted in the cytosol. isoheptadecanoyl-lipoteichoic acid synthesis (n=24), linked, unsubstituted (EC 2.7.8.12), encoded by 1291743_._4_._peg_._167.
- 24 ATP + 24 D-Alanine + Isoheptadecanoyllipoteichoic acid (n=24), linked, unsubstituted → 24 PPi + 24 AMP + 48 H+ + Isoheptadecanoyllipoteichoic acid (n=24), linked, D-alanine substituted in the cytosol. isoheptadecanoyl-lipoteichoic acid synthesis (n=24), unlinked, D-alanine substituted, encoded by 1291743_._4_._peg_._2645 or 1291743_._4_._peg_._2646.
- 24 UDP-glucose + Isoheptadecanoyllipoteichoic acid (n=24), linked, unsubstituted → 24 UDP + Isoheptadecanoyllipoteichoic acid (n=24), linked, glucose substituted in the cytosol. isoheptadecanoyl-lipoteichoic acid synthesis (n=24), linked, glucose substituted (EC 2.4.1.52), no gene assigned.
- 24 UDP-N-acetylglucosamine + Isoheptadecanoyllipoteichoic acid (n=24), linked, unsubstituted → 24 UDP + Isoheptadecanoyllipoteichoic acid (n=24), linked, N-acetyl-D-glucosamine in the cytosol. isoheptadecanoyl-lipoteichoic acid synthesis (n=24), linked, N-acetylglucosamine substituted (EC 2.7.8.-), no gene assigned.
- 2 H+ + Glycerol-3-phosphate + ocdca → H2O + 2-octadecanoyl-sn-glycerol 3-phosphate in the cytosol. Lysophospholipase L2 (2-acylglycerophosphotidate, n-C18:0) (EC 3.1.1.5), no gene assigned.
- H+ + ocdca + 2-octadecanoyl-sn-glycerol 3-phosphate → H2O + 1,2-dioctadecanoyl-sn-glycerol 3-phosphate in the cytosol. Phospholipase A1 (phosphatidate, n-C18:0) (periplasm) (EC 3.1.1.32), no gene assigned.
- CTP + 1,2-dioctadecanoyl-sn-glycerol 3-phosphate ⇌ PPi + H+ + CDP-1,2-dioctadecanoylglycerol in the cytosol. CDP-diacylglycerol synthetase (n-C18:0) (EC 2.7.7.41), encoded by 1291743_._4_._peg_._28 or 1291743_._4_._peg_._29.
- H2O + 1,2-dioctadecanoyl-sn-glycerol 3-phosphate → Phosphate + H+ + 1,2-Diacyl-sn-glycerol dioctadecanoyl in the cytosol. Phosphatidate phosphatase (n-C18:0) (EC 3.1.3.4), no gene assigned.
- UDP-glucose + 1,2-Diacyl-sn-glycerol dioctadecanoyl → UDP + Monoglucosyl-1,2 distearoylglycerol in the cytosol. stearoyl-UDP-glucosyltransferase (monoglucosyl), no gene assigned.
- UDP-glucose + Monoglucosyl-1,2 distearoylglycerol → UDP + Diglucosyl-1,2 distearoylglycerol in the cytosol. stearoyl-UDP-glucosyltransferase (diglucosyl), no gene assigned.
- 24 CDPglycerol + Diglucosyl-1,2 distearoylglycerol ⇌ 24 CMP + 24 H+ + Stearoyllipoteichoic acid (n=24), linked, unsubstituted in the cytosol. stearoyl-lipoteichoic acid synthesis (n=24), linked, unsubstituted (EC 2.7.8.12), encoded by 1291743_._4_._peg_._167.
- 24 ATP + 24 D-Alanine + Stearoyllipoteichoic acid (n=24), linked, unsubstituted → 24 PPi + 24 AMP + 48 H+ + Stearoyllipoteichoic acid (n=24), linked, D-alanine substituted in the cytosol. stearoyl-lipoteichoic acid synthesis (n=24), unlinked, D-alanine substituted, encoded by 1291743_._4_._peg_._2645 or 1291743_._4_._peg_._2646.
- 24 UDP-glucose + Stearoyllipoteichoic acid (n=24), linked, unsubstituted → 24 UDP + Stearoyllipoteichoic acid (n=24), linked, glucose substituted in the cytosol. stearoyl-lipoteichoic acid synthesis (n=24), linked, glucose substituted (EC 2.4.1.52), no gene assigned.
- 24 UDP-N-acetylglucosamine + Stearoyllipoteichoic acid (n=24), linked, unsubstituted → 24 UDP + Stearoyllipoteichoic acid (n=24), linked, N-acetyl-D-glucosamine in the cytosol. stearoyl-lipoteichoic acid synthesis (n=24), linked, N-acetylglucosamine substituted (EC 2.7.8.-), no gene assigned.
- Glycerol-3-phosphate + fa12coa → CoA + 1-anteisoheptadecanoyl-sn-glycerol 3-phosphate in the cytosol. anteisoheptadecanoyl-glycerol-3-phosphate O-acyltransferase (EC 2.3.1.15), no gene assigned.
- fa12coa + 1-anteisoheptadecanoyl-sn-glycerol 3-phosphate → CoA + H+ + 1,2-dianteisoheptadecanoyl-sn-glycerol 3-phosphate in the cytosol. anteisoheptadecanoyl-1-acylglycerol-3-phosphate O-acyltransferase (EC 2.3.1.51), no gene assigned.
- CTP + 1,2-dianteisoheptadecanoyl-sn-glycerol 3-phosphate ⇌ PPi + H+ + CDP-1,2-dianteisoheptadecanoylglycerol in the cytosol. anteisoheptadecanoyl-phosphatidate cytidylyltransferase (EC 2.7.7.41), encoded by 1291743_._4_._peg_._28 or 1291743_._4_._peg_._29.
- L-Serine + CDP-1,2-dianteisoheptadecanoylglycerol → CMP + 2 H+ + Dianteisoheptadecanoylphosphatidylserine in the cytosol. anteisoheptadecanoyl-CDPdiacylglycerol-serine O-phosphatidyltransferase (EC 2.7.8.8), no gene assigned.
- 2 H+ + Dianteisoheptadecanoylphosphatidylserine → CO2 + Dianteisoheptadecanoylphosphatidylethanolamine in the cytosol. anteisoheptadecanoyl-phosphatidylserine decarboxylase (EC 4.1.1.65), no gene assigned.
- ADP + 1,2-dianteisoheptadecanoyl-sn-glycerol 3-phosphate → ATP + 1,2-Dianteisoheptadecanoyl-sn-glycerol in the cytosol. anteisoheptadecanoyl-Diacylglycerol kinase (EC 2.7.1.107), no gene assigned.
- UDP-glucose + 1,2-Dianteisoheptadecanoyl-sn-glycerol → UDP + Monoglucosyl-1,2 dianteisoheptadecanoylglycerol in the cytosol. anteisoheptadecanoyl-UDP-glucosyltransferase (monoglucosyl), no gene assigned.
- UDP-glucose + Monoglucosyl-1,2 dianteisoheptadecanoylglycerol → UDP + Diglucosyl-1,2 dianteisoheptadecanoylglycerol in the cytosol. anteisoheptadecanoyl-UDP-glucosyltransferase (diglucosyl), no gene assigned.
- 24 CDPglycerol + Diglucosyl-1,2 dianteisoheptadecanoylglycerol ⇌ 24 CMP + 24 H+ + Anteisoheptadecanoyllipoteichoic acid (n=24), linked, unsubstituted in the cytosol. anteisoheptadecanoyl-lipoteichoic acid synthesis (n=24), linked, unsubstituted (EC 2.7.8.12), encoded by 1291743_._4_._peg_._167.
- 24 ATP + 24 D-Alanine + Anteisoheptadecanoyllipoteichoic acid (n=24), linked, unsubstituted → 24 PPi + 24 AMP + 48 H+ + Anteisoheptadecanoyllipoteichoic acid (n=24), linked, D-alanine substituted in the cytosol. anteisoheptadecanoyl-lipoteichoic acid synthesis (n=24), unlinked, D-alanine substituted, encoded by 1291743_._4_._peg_._2645 or 1291743_._4_._peg_._2646.
- 24 UDP-N-acetylglucosamine + Anteisoheptadecanoyllipoteichoic acid (n=24), linked, unsubstituted → 24 UDP + Anteisoheptadecanoyllipoteichoic acid (n=24), linked, N-acetyl-D-glucosamine in the cytosol. anteisoheptadecanoyl-lipoteichoic acid synthesis (n=24), linked, N-acetylglucosamine substituted (EC 2.7.8.-), no gene assigned.
- 24 UDP-glucose + Anteisoheptadecanoyllipoteichoic acid (n=24), linked, unsubstituted → 24 UDP + Anteisoheptadecanoyllipoteichoic acid (n=24), linked, glucose substituted in the cytosol. anteisoheptadecanoyl-lipoteichoic acid synthesis (n=24), linked, glucose substituted (EC 2.4.1.52), no gene assigned.
- CMP-N-acetylneuraminate + GD1a ⇌ CMP + H+ + GT1b in the cytosol. rxn03185 (EC 2.4.99.8), encoded by 1291743_._4_._peg_._287.
- NAD + (R)-Mandelate ⇌ NADH + H+ + Benzoylformate in the cytosol. rxn02687 (EC 1.1.1.379, 1.2.1.-), encoded by 1291743_._4_._peg_._1522 or 1291743_._4_._peg_._1523.
- ATP + Volemulose ⇌ ADP + Sedoheptulose 1-phosphate in the cytosol. ATP:sedoheptulose 1-phosphotransferase (EC 2.7.1.3), encoded by 1291743_._4_._peg_._973 or 1291743_._4_._peg_._974.
- NADH + 2 H+ + Riboflavin ⇌ NAD + Reduced riboflavin in the cytosol. reduced-riboflavin:NAD+ oxidoreductase (EC 1.5.1.30, 1.5.1.41), encoded by 1291743_._4_._peg_._292 or 1291743_._4_._peg_._293.
- NAD + TTP ⇌ NADP + H+ + dTDP in the cytosol. NAD kinase (dTTP) (EC 2.7.1.23), encoded by 1291743_._4_._peg_._490.
- H2O + gly-pro-L → Glycine + L-Proline in the cytosol. methionyl aminopeptidase, encoded by (1291743_._4_._peg_._1949 or 1291743_._4_._peg_._2054) or 1291743_._4_._peg_._298.
- CTP + 1,2-diisotetradecanoyl-sn-glycerol 3-phosphate ⇌ PPi + H+ + CDP-1,2-diisotetradecanoylglycerol in the cytosol. isotetradecanoyl-phosphatidate cytidylyltransferase (EC 2.7.7.41), encoded by 1291743_._4_._peg_._28 or 1291743_._4_._peg_._29.
- L-Lactate + Ubiquinone-8 → Pyruvate + Ubiquinol-8 in the cytosol. lactate oxidation (EC 1.1.2.3), encoded by 1291743_._4_._peg_._2329 or 1291743_._4_._peg_._699 or 1291743_._4_._peg_._799 or 1291743_._4_._peg_._957.
- H2O + H+ + Biuret ⇌ CO2 + NH3 + Urea in the cytosol. Biuret amidohydrolase (EC 3.5.1.84), encoded by 1291743_._4_._peg_._579.
- D-Ribose ⇌ D-Ribulose in the cytosol. D-ribose aldose-ketose-isomerase (EC 5.3.1.20), encoded by 1291743_._4_._peg_._993.
- ATP + NH3 + Undecaprenyl-diphospho-N-acetylmuramoyl-(N-acetylglucosamine)-L-alanyl-D-glutamyl-L-lysyl-D-alanyl-D-alanine → ADP + Phosphate + H+ + Undecaprenyl-diphospho-N-acetylmuramoyl-(N-acetylglucosamine)-L-alanyl-D-glutaminyl-L-lysyl-D-alanyl-D-alanine in the cytosol. Undecaprenyl-diphospho-N-acetylmuramoyl-(N-acetylglucosamine)- (EC 6.3.1.2), encoded by 1291743_._4_._peg_._309 or 1291743_._4_._peg_._310 or 1291743_._4_._peg_._311.
- H+ + dATP + GMP ⇌ GDP + dADP in the cytosol. guanylate kinase (GMP:dATP), encoded by 1291743_._4_._peg_._275.
- NAD + 5beta-Cholestane-3alpha,7alpha,26-triol ⇌ NADH + H+ + 3alpha,7alpha-Dihydroxy-5beta-cholestan-26-al in the cytosol. rxn03282 (EC 1.1.1.1), encoded by 1291743_._4_._peg_._1213 or 1291743_._4_._peg_._1214 or 1291743_._4_._peg_._2006 or 1291743_._4_._peg_._2462 or 1291743_._4_._peg_._2463 or 1291743_._4_._peg_._347.
- H2O + Brachiose → 2 D-Glucose in the cytosol. Isomaltose 6-alpha-D-glucanohydrolase (EC 3.2.1.10), encoded by 1291743_._4_._peg_._1314 or 1291743_._4_._peg_._1315.
- H2O + Maltopentaose ⇌ D-Glucose + Maltotetraose in the cytosol. Maltodextrin glucosidase (maltopentaose), encoded by 1291743_._4_._peg_._1314 or 1291743_._4_._peg_._1315.
- 2 H+ + 2 Glucose-1-phosphate ⇌ D-Glucose + D-glucose-1,6-biphosphate in the cytosol. D-Glucose-1-phosphate:D-glucose-1-phosphate 6-phosphotransferase (EC 2.7.1.41), encoded by 1291743_._4_._peg_._2542.
- H2O + Maltohexaose ⇌ D-Glucose + Maltopentaose in the cytosol. Maltodextrin glucosidase (maltohexaose), encoded by 1291743_._4_._peg_._1314 or 1291743_._4_._peg_._1315.
- H2O + Maltotetraose ⇌ D-Glucose + Amylotriose in the cytosol. Maltodextrin glucosidase (maltotetraose), encoded by 1291743_._4_._peg_._1314 or 1291743_._4_._peg_._1315.
- D-Glucose ⇌ D-Fructose in the cytosol. D-glucose aldose-ketose-isomerase (EC 5.3.1.5), encoded by 1291743_._4_._peg_._2497 or 1291743_._4_._peg_._2478.
- ATP + D-Fructose ⇌ ADP + H+ + D-fructose-6-phosphate in the cytosol. ATP:D-fructose 6-phosphotransferase (EC 2.7.1.1, 2.7.1.4), encoded by 1291743_._4_._peg_._1140 or 1291743_._4_._peg_._1141.
- ITP + D-fructose-6-phosphate ⇌ H+ + IDP + D-fructose-1,6-bisphosphate in the cytosol. ITP:D-fructose-6-phosphate 1-phosphotransferase (EC 2.7.1.11), encoded by 1291743_._4_._peg_._1609 or 1291743_._4_._peg_._1610 or 1291743_._4_._peg_._446.